One subsystem of Pseudomonas putida KT2440_GCF_000007565.2.seed (wupeng1998/PEAR), a genome-scale metabolic model of Pseudomonas putida KT2440: 6 reactions and 8 genes.
The model file names no subsystems; reactions are grouped by the subsystem or pathway that their identifiers have in BiGG, VMH, KEGG or MetaCyc, so a group may be only a fragment of its pathway.

reaction | equation | compartment | EC | gene rule | PMID
dTTP:alpha-D-glucose-1-phosphate thymidylyltransferase | Glucose-1-phosphate + TTP → PPi + dTDPglucose | cytosol | 2.7.7.24 | WP_010952820.1 | -
dTDPglucose 4,6-hydro-lyase | dTDPglucose → H2O + dTDP-4-oxo-6-deoxy-D-glucose | cytosol | 4.2.1.46 | WP_010952822.1 | -
dTDP-4-dehydro-6-deoxy-D-glucose 3,5-epimerase | dTDP-4-oxo-6-deoxy-D-glucose ⇌ dTDP-4-oxo-L-rhamnose | cytosol | 5.1.3.13 | WP_010951635.1 or WP_010952819.1 | -
dTDP-6-deoxy-L-mannose:NADP+ 4-oxidoreductase | NADP + dTDP-rhamnose ⇌ NADPH + H+ + dTDP-4-oxo-L-rhamnose | cytosol | 1.1.1.133 | WP_003255419.1 or WP_010952821.1 | -
1D-myo-Inositol 3-phosphate phosphohydrolase | H2O + Inositol 3-phosphate → Phosphate + L-Inositol | cytosol | 3.1.3.25 | WP_003248548.1 | -
ATP:D-glucose 6-phosphotransferase | ATP + D-Glucose → ADP + H+ + D-glucose-6-phosphate | cytosol | 2.7.1.1, 2.7.1.2 | WP_010952193.1 | -

Genes: WP_010951635.1, WP_010952819.1, WP_010952822.1, WP_010952820.1, WP_003248548.1, WP_010952193.1, WP_003255419.1, WP_010952821.1

Subsystem: Streptomycin biosynthesis